Metabolic pathways - Pacificitalea manganoxidans (part 1 of 8)
KEGG pathway cmag01100
Organism: Pacificitalea manganoxidans (Prokaryotes > Bacteria > Alphaproteobacteria > Pacificitalea)
The steps and any description are KEGG's general ones. This genome's genes are matched to them by orthology.
Class: Pathway map

## Fatty acid biosynthesis, elongation (module M00083, complete in this genome)
1. Acetyl-[acyl-carrier protein] + Malonyl-[acyl-carrier protein] <=> Acetoacetyl-[acp]. Acetyl-[acyl-carrier protein] + Malonyl-[acyl-carrier protein] <=> Acetoacetyl-[acp] + CO2 + Acyl-carrier protein (R04355, EC 2.3.1.179, 2.3.1.41). Catalysed by 3-oxoacyl-[acyl-carrier-protein] synthase I: CBW24_12600; 3-oxoacyl-[acyl-carrier-protein] synthase II: CBW24_06200.
2. Acetoacetyl-[acp] <=> (3R)-3-Hydroxybutanoyl-[acyl-carrier protein]. (3R)-3-Hydroxybutanoyl-[acyl-carrier protein] + NADP+ <=> Acetoacetyl-[acp] + NADPH + H+ (R04533, EC 1.1.1.100). Catalysed by 3-oxoacyl-[acyl-carrier protein] reductase: CBW24_06190, CBW24_10680, CBW24_15410, CBW24_15860, CBW24_17025.
3. (3R)-3-Hydroxybutanoyl-[acyl-carrier protein] <=> But-2-enoyl-[acyl-carrier protein]. (3R)-3-Hydroxybutanoyl-[acyl-carrier protein] <=> But-2-enoyl-[acyl-carrier protein] + H2O (R04428, EC 4.2.1.59). Catalysed by 3-hydroxyacyl-[acyl-carrier protein] dehydratase / trans-2-decenoyl-[acyl-carrier protein] isomerase: CBW24_12595; 3-hydroxyacyl-[acyl-carrier-protein] dehydratase: CBW24_07640.
4. But-2-enoyl-[acyl-carrier protein] <=> Butyryl-[acp]. Butyryl-[acp] + NAD+ <=> But-2-enoyl-[acyl-carrier protein] + NADH + H+ (R04429, EC 1.3.1.9). Catalysed by enoyl-[acyl-carrier protein] reductase I: CBW24_04515, CBW24_12605. Alternatively: Butyryl-[acp] + NADP+ <=> But-2-enoyl-[acyl-carrier protein] + NADPH + H+ (R04430, EC 1.3.1.10). Catalysed by enoyl-[acyl-carrier protein] reductase I: CBW24_04515, CBW24_12605.
5. Butyryl-[acp] + Malonyl-[acyl-carrier protein] <=> 3-Oxohexanoyl-[acp]. Butyryl-[acp] + Malonyl-[acyl-carrier protein] <=> 3-Oxohexanoyl-[acp] + CO2 + Acyl-carrier protein (R04952, EC 2.3.1.179, 2.3.1.41). Catalysed by 3-oxoacyl-[acyl-carrier-protein] synthase I: CBW24_12600; 3-oxoacyl-[acyl-carrier-protein] synthase II: CBW24_06200.
6. 3-Oxohexanoyl-[acp] <=> (3R)-3-Hydroxyhexanoyl-[acyl-carrier protein]. (3R)-3-Hydroxyhexanoyl-[acyl-carrier protein] + NADP+ <=> 3-Oxohexanoyl-[acp] + NADPH + H+ (R04953, EC 1.1.1.100). Catalysed by 3-oxoacyl-[acyl-carrier protein] reductase: CBW24_06190, CBW24_10680, CBW24_15410, CBW24_15860, CBW24_17025.
7. (3R)-3-Hydroxyhexanoyl-[acyl-carrier protein] <=> trans-Hex-2-enoyl-[acp]. (3R)-3-Hydroxyhexanoyl-[acyl-carrier protein] <=> trans-Hex-2-enoyl-[acp] + H2O (R04954, EC 4.2.1.59). Catalysed by 3-hydroxyacyl-[acyl-carrier protein] dehydratase / trans-2-decenoyl-[acyl-carrier protein] isomerase: CBW24_12595; 3-hydroxyacyl-[acyl-carrier-protein] dehydratase: CBW24_07640.
8. trans-Hex-2-enoyl-[acp] <=> Hexanoyl-[acp]. Hexanoyl-[acp] + NAD+ <=> trans-Hex-2-enoyl-[acp] + NADH + H+ (R04955, EC 1.3.1.9). Catalysed by enoyl-[acyl-carrier protein] reductase I: CBW24_04515, CBW24_12605. Alternatively: Hexanoyl-[acp] + NADP+ <=> trans-Hex-2-enoyl-[acp] + NADPH + H+ (R04956, EC 1.3.1.10). Catalysed by enoyl-[acyl-carrier protein] reductase I: CBW24_04515, CBW24_12605.
9. Hexanoyl-[acp] + Malonyl-[acyl-carrier protein] <=> 3-Oxooctanoyl-[acp]. Hexanoyl-[acp] + Malonyl-[acyl-carrier protein] <=> 3-Oxooctanoyl-[acp] + CO2 + Acyl-carrier protein (R04957, EC 2.3.1.179, 2.3.1.41). Catalysed by 3-oxoacyl-[acyl-carrier-protein] synthase I: CBW24_12600; 3-oxoacyl-[acyl-carrier-protein] synthase II: CBW24_06200.
10. 3-Oxooctanoyl-[acp] <=> (3R)-3-Hydroxyoctanoyl-[acyl-carrier protein]. (3R)-3-Hydroxyoctanoyl-[acyl-carrier protein] + NADP+ <=> 3-Oxooctanoyl-[acp] + NADPH + H+ (R04536, EC 1.1.1.100). Catalysed by 3-oxoacyl-[acyl-carrier protein] reductase: CBW24_06190, CBW24_10680, CBW24_15410, CBW24_15860, CBW24_17025.
11. (3R)-3-Hydroxyoctanoyl-[acyl-carrier protein] <=> trans-Oct-2-enoyl-[acp]. (3R)-3-Hydroxyoctanoyl-[acyl-carrier protein] <=> trans-Oct-2-enoyl-[acp] + H2O (R04537, EC 4.2.1.59). Catalysed by 3-hydroxyacyl-[acyl-carrier protein] dehydratase / trans-2-decenoyl-[acyl-carrier protein] isomerase: CBW24_12595; 3-hydroxyacyl-[acyl-carrier-protein] dehydratase: CBW24_07640.
12. trans-Oct-2-enoyl-[acp] <=> Octanoyl-[acp]. Octanoyl-[acp] + NAD+ <=> trans-Oct-2-enoyl-[acp] + NADH + H+ (R04958, EC 1.3.1.9). Catalysed by enoyl-[acyl-carrier protein] reductase I: CBW24_04515, CBW24_12605. Alternatively: Octanoyl-[acp] + NADP+ <=> trans-Oct-2-enoyl-[acp] + NADPH + H+ (R04959, EC 1.3.1.10). Catalysed by enoyl-[acyl-carrier protein] reductase I: CBW24_04515, CBW24_12605.
13. Octanoyl-[acp] + Malonyl-[acyl-carrier protein] <=> 3-Oxodecanoyl-[acp]. Octanoyl-[acp] + Malonyl-[acyl-carrier protein] <=> 3-Oxodecanoyl-[acp] + CO2 + Acyl-carrier protein (R04960, EC 2.3.1.179, 2.3.1.41). Catalysed by 3-oxoacyl-[acyl-carrier-protein] synthase I: CBW24_12600; 3-oxoacyl-[acyl-carrier-protein] synthase II: CBW24_06200.
14. 3-Oxodecanoyl-[acp] <=> (3R)-3-Hydroxydecanoyl-[acyl-carrier protein]. (3R)-3-Hydroxydecanoyl-[acyl-carrier protein] + NADP+ <=> 3-Oxodecanoyl-[acp] + NADPH (R04534, EC 1.1.1.100). Catalysed by 3-oxoacyl-[acyl-carrier protein] reductase: CBW24_06190, CBW24_10680, CBW24_15410, CBW24_15860, CBW24_17025.
15. (3R)-3-Hydroxydecanoyl-[acyl-carrier protein] <=> trans-Dec-2-enoyl-[acp]. (3R)-3-Hydroxydecanoyl-[acyl-carrier protein] <=> trans-Dec-2-enoyl-[acp] + H2O (R04535, EC 4.2.1.59). Catalysed by 3-hydroxyacyl-[acyl-carrier protein] dehydratase / trans-2-decenoyl-[acyl-carrier protein] isomerase: CBW24_12595; 3-hydroxyacyl-[acyl-carrier-protein] dehydratase: CBW24_07640.
16. trans-Dec-2-enoyl-[acp] <=> Decanoyl-[acp]. Decanoyl-[acp] + NAD+ <=> trans-Dec-2-enoyl-[acp] + NADH + H+ (R04961, EC 1.3.1.9). Catalysed by enoyl-[acyl-carrier protein] reductase I: CBW24_04515, CBW24_12605. Alternatively: Decanoyl-[acp] + NADP+ <=> trans-Dec-2-enoyl-[acp] + NADPH + H+ (R04962, EC 1.3.1.10). Catalysed by enoyl-[acyl-carrier protein] reductase I: CBW24_04515, CBW24_12605.
17. Decanoyl-[acp] + Malonyl-[acyl-carrier protein] <=> 3-Oxododecanoyl-[acp]. Decanoyl-[acp] + Malonyl-[acyl-carrier protein] <=> 3-Oxododecanoyl-[acp] + CO2 + Acyl-carrier protein (R04963, EC 2.3.1.179, 2.3.1.41). Catalysed by 3-oxoacyl-[acyl-carrier-protein] synthase I: CBW24_12600; 3-oxoacyl-[acyl-carrier-protein] synthase II: CBW24_06200.
18. 3-Oxododecanoyl-[acp] <=> (3R)-3-Hydroxydodecanoyl-[acyl-carrier protein]. (3R)-3-Hydroxydodecanoyl-[acyl-carrier protein] + NADP+ <=> 3-Oxododecanoyl-[acp] + NADPH + H+ (R04964, EC 1.1.1.100). Catalysed by 3-oxoacyl-[acyl-carrier protein] reductase: CBW24_06190, CBW24_10680, CBW24_15410, CBW24_15860, CBW24_17025.
19. (3R)-3-Hydroxydodecanoyl-[acyl-carrier protein] <=> trans-Dodec-2-enoyl-[acp]. (3R)-3-Hydroxydodecanoyl-[acyl-carrier protein] <=> trans-Dodec-2-enoyl-[acp] + H2O (R04965, EC 4.2.1.59). Catalysed by 3-hydroxyacyl-[acyl-carrier protein] dehydratase / trans-2-decenoyl-[acyl-carrier protein] isomerase: CBW24_12595; 3-hydroxyacyl-[acyl-carrier-protein] dehydratase: CBW24_07640.
20. trans-Dodec-2-enoyl-[acp] <=> Dodecanoyl-[acyl-carrier protein]. Dodecanoyl-[acyl-carrier protein] + NAD+ <=> trans-Dodec-2-enoyl-[acp] + NADH + H+ (R04724, EC 1.3.1.9). Catalysed by enoyl-[acyl-carrier protein] reductase I: CBW24_04515, CBW24_12605. Alternatively: Dodecanoyl-[acyl-carrier protein] + NADP+ <=> trans-Dodec-2-enoyl-[acp] + NADPH + H+ (R04725, EC 1.3.1.10). Catalysed by enoyl-[acyl-carrier protein] reductase I: CBW24_04515, CBW24_12605.
21. Dodecanoyl-[acyl-carrier protein] + Malonyl-[acyl-carrier protein] <=> 3-Oxotetradecanoyl-[acp]. Dodecanoyl-[acyl-carrier protein] + Malonyl-[acyl-carrier protein] <=> 3-Oxotetradecanoyl-[acp] + CO2 + Acyl-carrier protein (R04726, EC 2.3.1.179, 2.3.1.41). Catalysed by 3-oxoacyl-[acyl-carrier-protein] synthase I: CBW24_12600; 3-oxoacyl-[acyl-carrier-protein] synthase II: CBW24_06200.
22. 3-Oxotetradecanoyl-[acp] <=> (3R)-3-Hydroxytetradecanoyl-[acyl-carrier protein]. (3R)-3-Hydroxytetradecanoyl-[acyl-carrier protein] + NADP+ <=> 3-Oxotetradecanoyl-[acp] + NADPH + H+ (R04566, EC 1.1.1.100). Catalysed by 3-oxoacyl-[acyl-carrier protein] reductase: CBW24_06190, CBW24_10680, CBW24_15410, CBW24_15860, CBW24_17025.
23. (3R)-3-Hydroxytetradecanoyl-[acyl-carrier protein] <=> trans-Tetradec-2-enoyl-[acp]. (3R)-3-Hydroxytetradecanoyl-[acyl-carrier protein] <=> trans-Tetradec-2-enoyl-[acp] + H2O (R04568, EC 4.2.1.59). Catalysed by 3-hydroxyacyl-[acyl-carrier protein] dehydratase / trans-2-decenoyl-[acyl-carrier protein] isomerase: CBW24_12595; 3-hydroxyacyl-[acyl-carrier-protein] dehydratase: CBW24_07640.
24. trans-Tetradec-2-enoyl-[acp] <=> Tetradecanoyl-[acp]. Tetradecanoyl-[acp] + NAD+ <=> trans-Tetradec-2-enoyl-[acp] + NADH + H+ (R04966, EC 1.3.1.9). Catalysed by enoyl-[acyl-carrier protein] reductase I: CBW24_04515, CBW24_12605. Alternatively: Tetradecanoyl-[acp] + NADP+ <=> trans-Tetradec-2-enoyl-[acp] + NADPH + H+ (R04967, EC 1.3.1.10). Catalysed by enoyl-[acyl-carrier protein] reductase I: CBW24_04515, CBW24_12605.
25. Tetradecanoyl-[acp] + Malonyl-[acyl-carrier protein] <=> 3-Oxohexadecanoyl-[acp]. Tetradecanoyl-[acp] + Malonyl-[acyl-carrier protein] <=> 3-Oxohexadecanoyl-[acp] + CO2 + Acyl-carrier protein (R04968, EC 2.3.1.179, 2.3.1.41). Catalysed by 3-oxoacyl-[acyl-carrier-protein] synthase I: CBW24_12600; 3-oxoacyl-[acyl-carrier-protein] synthase II: CBW24_06200.
26. 3-Oxohexadecanoyl-[acp] <=> (3R)-3-Hydroxypalmitoyl-[acyl-carrier protein]. (3R)-3-Hydroxypalmitoyl-[acyl-carrier protein] + NADP+ <=> 3-Oxohexadecanoyl-[acp] + NADPH + H+ (R04543, EC 1.1.1.100). Catalysed by 3-oxoacyl-[acyl-carrier protein] reductase: CBW24_06190, CBW24_10680, CBW24_15410, CBW24_15860, CBW24_17025.
27. (3R)-3-Hydroxypalmitoyl-[acyl-carrier protein] <=> trans-Hexadec-2-enoyl-[acp]. (3R)-3-Hydroxypalmitoyl-[acyl-carrier protein] <=> trans-Hexadec-2-enoyl-[acp] + H2O (R04544, EC 4.2.1.59). Catalysed by 3-hydroxyacyl-[acyl-carrier protein] dehydratase / trans-2-decenoyl-[acyl-carrier protein] isomerase: CBW24_12595; 3-hydroxyacyl-[acyl-carrier-protein] dehydratase: CBW24_07640.
28. trans-Hexadec-2-enoyl-[acp] <=> Hexadecanoyl-[acp]. Hexadecanoyl-[acp] + NAD+ <=> trans-Hexadec-2-enoyl-[acp] + NADH + H+ (R04969, EC 1.3.1.9). Catalysed by enoyl-[acyl-carrier protein] reductase I: CBW24_04515, CBW24_12605. Alternatively: Hexadecanoyl-[acp] + NADP+ <=> trans-Hexadec-2-enoyl-[acp] + NADPH + H+ (R04970, EC 1.3.1.10). Catalysed by enoyl-[acyl-carrier protein] reductase I: CBW24_04515, CBW24_12605.

## Ethylmalonyl pathway (module M00373, complete in this genome)
1. Acetyl-CoA <=> Acetoacetyl-CoA. 2 Acetyl-CoA <=> CoA + Acetoacetyl-CoA (R00238, EC 2.3.1.9). Catalysed by acetyl-CoA C-acetyltransferase: CBW24_00245, CBW24_01385, CBW24_02665, CBW24_06960, CBW24_16140.
2. Acetoacetyl-CoA <=> (R)-3-Hydroxybutanoyl-CoA. (R)-3-Hydroxybutanoyl-CoA + NADP+ <=> Acetoacetyl-CoA + NADPH + H+ (R01977, EC 1.1.1.36). Catalysed by acetoacetyl-CoA reductase: CBW24_00240.
3. (R)-3-Hydroxybutanoyl-CoA <=> Crotonoyl-CoA. (R)-3-Hydroxybutanoyl-CoA <=> Crotonoyl-CoA + H2O (R03027, EC 4.2.1.55). Catalysed by 3-hydroxybutyryl-CoA dehydratase: CBW24_12305.
4. Crotonoyl-CoA <=> (2S)-Ethylmalonyl-CoA. (2S)-Ethylmalonyl-CoA + NADP+ <=> Crotonoyl-CoA + CO2 + NADPH + H+ (R09291, EC 1.3.1.85). Catalysed by crotonyl-CoA carboxylase/reductase: CBW24_14080.
5. (2S)-Ethylmalonyl-CoA <=> (2R)-Ethylmalonyl-CoA (R09979, EC 5.1.99.1). Catalysed by methylmalonyl-CoA/ethylmalonyl-CoA epimerase: CBW24_09090.
6. (2R)-Ethylmalonyl-CoA <=> (2S)-Methylsuccinyl-CoA (R09292, EC 5.4.99.63). Catalysed by ethylmalonyl-CoA mutase: CBW24_14090.
7. (2S)-Methylsuccinyl-CoA <=> 2-Methylfumaryl-CoA. (2S)-Methylsuccinyl-CoA + Electron-transferring flavoprotein <=> 2-Methylfumaryl-CoA + Reduced electron-transferring flavoprotein (R09293, EC 1.3.8.12). Catalysed by (2S)-methylsuccinyl-CoA dehydrogenase: CBW24_14615.
8. 2-Methylfumaryl-CoA <=> L-erythro-3-Methylmalyl-CoA. L-erythro-3-Methylmalyl-CoA <=> 2-Methylfumaryl-CoA + H2O (R05076, EC 4.2.1.148). Catalysed by 2-methylfumaryl-CoA hydratase: CBW24_13070.
9. L-erythro-3-Methylmalyl-CoA <=> Propanoyl-CoA + Glyoxylate. Propanoyl-CoA + Glyoxylate <=> L-erythro-3-Methylmalyl-CoA (R00934, EC 4.1.3.24). Catalysed by malyl-CoA/(S)-citramalyl-CoA lyase: CBW24_04620.
10. Glyoxylate <=> L-Malyl-CoA. L-Malyl-CoA <=> Acetyl-CoA + Glyoxylate (R00473, EC 4.1.3.24). Catalysed by malyl-CoA/(S)-citramalyl-CoA lyase: CBW24_04620.
11. L-Malyl-CoA <=> (S)-Malate. L-Malyl-CoA + H2O <=> (S)-Malate + CoA (R10612, EC 3.1.2.30). Catalysed by (3S)-malyl-CoA thioesterase: CBW24_13080.
12. From the product of step 9: Propanoyl-CoA <=> (S)-Methylmalonyl-CoA. ATP + Propanoyl-CoA + HCO3- <=> ADP + Orthophosphate + (S)-Methylmalonyl-CoA (R01859, EC 6.4.1.3). Catalysed by propionyl-CoA carboxylase alpha subunit: CBW24_11705; propionyl-CoA carboxylase beta subunit: CBW24_11730.
13. (S)-Methylmalonyl-CoA <=> (R)-Methylmalonyl-CoA. (R)-Methylmalonyl-CoA <=> (S)-Methylmalonyl-CoA (R02765, EC 5.1.99.1). Catalysed by methylmalonyl-CoA/ethylmalonyl-CoA epimerase: CBW24_09090.
14. (R)-Methylmalonyl-CoA <=> Succinyl-CoA (R00833, EC 5.4.99.2). Catalysed by methylmalonyl-CoA mutase: CBW24_11695.

## Citrate cycle (TCA cycle, Krebs cycle) (module M00009, complete in this genome)
1. Acetyl-CoA + Oxaloacetate <=> Citrate. Citrate + CoA <=> Acetyl-CoA + H2O + Oxaloacetate (R00351, EC 2.3.3.1). Catalysed by citrate synthase: CBW24_07355.
2. Citrate <=> Isocitrate. Citrate <=> cis-Aconitate + H2O (R01325, EC 4.2.1.3). Catalysed by aconitate hydratase A / 2-methylisocitrate dehydratase: CBW24_09335. Then: Isocitrate <=> cis-Aconitate + H2O (R01900, EC 4.2.1.3). Catalysed by aconitate hydratase A / 2-methylisocitrate dehydratase: CBW24_09335. Alternatively: Citrate <=> Isocitrate (R01324, EC 4.2.1.3). Catalysed by aconitate hydratase A / 2-methylisocitrate dehydratase: CBW24_09335.
3. Isocitrate <=> 2-Oxoglutarate. Isocitrate + NADP+ <=> Oxalosuccinate + NADPH + H+ (R01899, EC 1.1.1.42). Catalysed by isocitrate dehydrogenase: CBW24_07410, CBW24_09455. Then: Oxalosuccinate <=> 2-Oxoglutarate + CO2 (R00268, EC 1.1.1.42). Catalysed by isocitrate dehydrogenase: CBW24_07410, CBW24_09455. Alternatively: Isocitrate + NADP+ <=> 2-Oxoglutarate + CO2 + NADPH + H+ (R00267, EC 1.1.1.42). Catalysed by isocitrate dehydrogenase: CBW24_07410, CBW24_09455.
4. 2-Oxoglutarate + Enzyme N6-(lipoyl)lysine => [Dihydrolipoyllysine-residue succinyltransferase] S-succinyldihydrolipoyllysine. 2-Oxoglutarate + Thiamin diphosphate <=> 3-Carboxy-1-hydroxypropyl-ThPP + CO2 (R00621, EC 1.2.4.2). Catalysed by 2-oxoglutarate dehydrogenase E1 component: CBW24_13115. Then: 3-Carboxy-1-hydroxypropyl-ThPP + Enzyme N6-(lipoyl)lysine <=> [Dihydrolipoyllysine-residue succinyltransferase] S-succinyldihydrolipoyllysine + Thiamin diphosphate (R03316, EC 1.2.4.2). Catalysed by 2-oxoglutarate dehydrogenase E1 component: CBW24_13115. Alternatively: 2-Oxoglutarate + Enzyme N6-(lipoyl)lysine <=> [Dihydrolipoyllysine-residue succinyltransferase] S-succinyldihydrolipoyllysine + CO2 (R01700, EC 1.2.4.2). Catalysed by 2-oxoglutarate dehydrogenase E1 component: CBW24_13115.
5. [Dihydrolipoyllysine-residue succinyltransferase] S-succinyldihydrolipoyllysine => Succinyl-CoA + Enzyme N6-(dihydrolipoyl)lysine. Succinyl-CoA + Enzyme N6-(dihydrolipoyl)lysine <=> CoA + [Dihydrolipoyllysine-residue succinyltransferase] S-succinyldihydrolipoyllysine (R02570, EC 2.3.1.61). Catalysed by 2-oxoglutarate dehydrogenase E2 component (dihydrolipoamide succinyltransferase): CBW24_13120.
6. Enzyme N6-(dihydrolipoyl)lysine <=> Enzyme N6-(lipoyl)lysine. Enzyme N6-(dihydrolipoyl)lysine + NAD+ <=> Enzyme N6-(lipoyl)lysine + NADH + H+ (R07618, EC 1.8.1.4). Catalysed by dihydrolipoyl dehydrogenase: CBW24_08370, CBW24_09230, CBW24_13135.
7. Succinyl-CoA <=> Succinate. ATP + Succinate + CoA <=> ADP + Orthophosphate + Succinyl-CoA (R00405, EC 6.2.1.5). Catalysed by succinyl-CoA synthetase alpha subunit: CBW24_13110; succinyl-CoA synthetase beta subunit: CBW24_13100.
8. Succinate <=> Fumarate. Quinone + Succinate <=> Hydroquinone + Fumarate (R02164, EC 1.3.5.1). Catalysed by succinate dehydrogenase flavoprotein subunit: CBW24_13055; succinate dehydrogenase iron-sulfur subunit: CBW24_13035; succinate dehydrogenase cytochrome b subunit: CBW24_13065; succinate dehydrogenase membrane anchor subunit: CBW24_13060.
9. Fumarate <=> (S)-Malate. (S)-Malate <=> Fumarate + H2O (R01082, EC 4.2.1.2). Catalysed by fumarate hydratase, class II: CBW24_11235.
10. (S)-Malate <=> Oxaloacetate. (S)-Malate + NAD+ <=> Oxaloacetate + NADH + H+ (R00342, EC 1.1.1.37). Catalysed by malate dehydrogenase: CBW24_13090.

## Valine/isoleucine biosynthesis, pyruvate => valine / 2-oxobutanoate => isoleucine (module M00019, complete in this genome)
1. Pyruvate <=> (S)-2-Acetolactate. (S)-2-Acetolactate + CO2 <=> 2 Pyruvate (R00226, EC 2.2.1.6). Catalysed by acetolactate synthase I/II/III large subunit: CBW24_01405, CBW24_03470, CBW24_09020, CBW24_09785, CBW24_15630, CBW24_17000, CBW24_17055; acetolactate synthase I/III small subunit: CBW24_09025.
2. (S)-2-Acetolactate <=> 3-Hydroxy-3-methyl-2-oxobutanoic acid (R05071, EC 1.1.1.86). Catalysed by ketol-acid reductoisomerase: CBW24_05445.
3. 3-Hydroxy-3-methyl-2-oxobutanoic acid => (R)-2,3-Dihydroxy-3-methylbutanoate. (R)-2,3-Dihydroxy-3-methylbutanoate + NADP+ <=> 3-Hydroxy-3-methyl-2-oxobutanoic acid + NADPH + H+ (R04440, EC 1.1.1.86). Catalysed by ketol-acid reductoisomerase: CBW24_05445.
- Alternative to steps 2-3: (S)-2-Acetolactate => (R)-2,3-Dihydroxy-3-methylbutanoate. (R)-2,3-Dihydroxy-3-methylbutanoate + NADP+ <=> (S)-2-Acetolactate + NADPH + H+ (R04439, EC 1.1.1.86). Catalysed by ketol-acid reductoisomerase: CBW24_05445.
4. (R)-2,3-Dihydroxy-3-methylbutanoate <=> 3-Methyl-2-oxobutanoic acid. (R)-2,3-Dihydroxy-3-methylbutanoate <=> 3-Methyl-2-oxobutanoic acid + H2O (R04441, EC 4.2.1.9). Catalysed by dihydroxy-acid dehydratase: CBW24_00375.
5. 3-Methyl-2-oxobutanoic acid <=> L-Valine. L-Valine + 2-Oxoglutarate <=> 3-Methyl-2-oxobutanoic acid + L-Glutamate (R01214, EC 2.6.1.42). Catalysed by branched-chain amino acid aminotransferase: CBW24_03980, CBW24_05690, CBW24_14730.
6. New starting compound: 2-Oxobutanoate <=> (S)-2-Aceto-2-hydroxybutanoate. Pyruvate + 2-Oxobutanoate <=> (S)-2-Aceto-2-hydroxybutanoate + CO2 (R08648, EC 2.2.1.6). Catalysed by acetolactate synthase I/II/III large subunit: CBW24_01405, CBW24_03470, CBW24_09020, CBW24_09785, CBW24_15630, CBW24_17000, CBW24_17055; acetolactate synthase I/III small subunit: CBW24_09025.
7. (S)-2-Aceto-2-hydroxybutanoate <=> (R)-3-Hydroxy-3-methyl-2-oxopentanoate (R05069, EC 1.1.1.86). Catalysed by ketol-acid reductoisomerase: CBW24_05445.
8. (R)-3-Hydroxy-3-methyl-2-oxopentanoate => (R)-2,3-Dihydroxy-3-methylpentanoate. (R)-2,3-Dihydroxy-3-methylpentanoate + NADP+ <=> (R)-3-Hydroxy-3-methyl-2-oxopentanoate + NADPH + H+ (R05068, EC 1.1.1.86). Catalysed by ketol-acid reductoisomerase: CBW24_05445.
9. (R)-2,3-Dihydroxy-3-methylpentanoate <=> (S)-3-Methyl-2-oxopentanoic acid. (R)-2,3-Dihydroxy-3-methylpentanoate <=> (S)-3-Methyl-2-oxopentanoic acid + H2O (R05070, EC 4.2.1.9). Catalysed by dihydroxy-acid dehydratase: CBW24_00375.
10. (S)-3-Methyl-2-oxopentanoic acid <=> L-Isoleucine. L-Isoleucine + 2-Oxoglutarate <=> (S)-3-Methyl-2-oxopentanoic acid + L-Glutamate (R02199, EC 2.6.1.42). Catalysed by branched-chain amino acid aminotransferase: CBW24_03980, CBW24_05690, CBW24_14730.

## De novo purine biosynthesis, PRPP + glutamine => IMP (module M00048, complete in this genome)
1. 5-Phospho-alpha-D-ribose 1-diphosphate + L-Glutamine <=> 5-Phosphoribosylamine. 5-Phosphoribosylamine + Diphosphate + L-Glutamate <=> L-Glutamine + 5-Phospho-alpha-D-ribose 1-diphosphate + H2O (R01072, EC 2.4.2.14). Catalysed by amidophosphoribosyltransferase: CBW24_06505.
2. 5-Phosphoribosylamine <=> 5'-Phosphoribosylglycinamide. ATP + 5-Phosphoribosylamine + Glycine <=> ADP + Orthophosphate + 5'-Phosphoribosylglycinamide (R04144, EC 6.3.4.13). Catalysed by phosphoribosylamine---glycine ligase: CBW24_05010.
3. 5'-Phosphoribosylglycinamide <=> 5'-Phosphoribosyl-N-formylglycinamide. 10-Formyltetrahydrofolate + 5'-Phosphoribosylglycinamide <=> Tetrahydrofolate + 5'-Phosphoribosyl-N-formylglycinamide (R04325, EC 2.1.2.2). Catalysed by phosphoribosylglycinamide formyltransferase 1: CBW24_08080.
4. 5'-Phosphoribosyl-N-formylglycinamide <=> 2-(Formamido)-N1-(5'-phosphoribosyl)acetamidine. ATP + 5'-Phosphoribosyl-N-formylglycinamide + L-Glutamine + H2O <=> ADP + Orthophosphate + 2-(Formamido)-N1-(5'-phosphoribosyl)acetamidine + L-Glutamate (R04463, EC 6.3.5.3). Catalysed by phosphoribosylformylglycinamidine synthase subunit PurS: CBW24_09010; phosphoribosylformylglycinamidine synthase subunit PurQ / glutaminase: CBW24_09005; phosphoribosylformylglycinamidine synthase subunit PurL: CBW24_08405.
5. 2-(Formamido)-N1-(5'-phosphoribosyl)acetamidine <=> Aminoimidazole ribotide. ATP + 2-(Formamido)-N1-(5'-phosphoribosyl)acetamidine <=> ADP + Orthophosphate + Aminoimidazole ribotide (R04208, EC 6.3.3.1). Catalysed by phosphoribosylformylglycinamidine cyclo-ligase: CBW24_08075.
6. Aminoimidazole ribotide <=> 5-Carboxyamino-1-(5-phospho-D-ribosyl)imidazole. ATP + Aminoimidazole ribotide + HCO3- <=> ADP + Orthophosphate + 5-Carboxyamino-1-(5-phospho-D-ribosyl)imidazole (R07404, EC 6.3.4.18). Catalysed by 5-(carboxyamino)imidazole ribonucleotide synthase: CBW24_02485.
7. 5-Carboxyamino-1-(5-phospho-D-ribosyl)imidazole <=> 1-(5-Phospho-D-ribosyl)-5-amino-4-imidazolecarboxylate (R07405, EC 5.4.99.18). Catalysed by 5-(carboxyamino)imidazole ribonucleotide mutase: CBW24_02480.
8. 1-(5-Phospho-D-ribosyl)-5-amino-4-imidazolecarboxylate <=> 1-(5'-Phosphoribosyl)-5-amino-4-(N-succinocarboxamide)-imidazole. ATP + 1-(5-Phospho-D-ribosyl)-5-amino-4-imidazolecarboxylate + L-Aspartate <=> ADP + Orthophosphate + 1-(5'-Phosphoribosyl)-5-amino-4-(N-succinocarboxamide)-imidazole (R04591, EC 6.3.2.6). Catalysed by phosphoribosylaminoimidazole-succinocarboxamide synthase: CBW24_09015.
9. 1-(5'-Phosphoribosyl)-5-amino-4-(N-succinocarboxamide)-imidazole <=> 1-(5'-Phosphoribosyl)-5-amino-4-imidazolecarboxamide. 1-(5'-Phosphoribosyl)-5-amino-4-(N-succinocarboxamide)-imidazole <=> Fumarate + 1-(5'-Phosphoribosyl)-5-amino-4-imidazolecarboxamide (R04559, EC 4.3.2.2). Catalysed by adenylosuccinate lyase: CBW24_09035.
10. 1-(5'-Phosphoribosyl)-5-amino-4-imidazolecarboxamide <=> 1-(5'-Phosphoribosyl)-5-formamido-4-imidazolecarboxamide. 10-Formyltetrahydrofolate + 1-(5'-Phosphoribosyl)-5-amino-4-imidazolecarboxamide <=> Tetrahydrofolate + 1-(5'-Phosphoribosyl)-5-formamido-4-imidazolecarboxamide (R04560, EC 2.1.2.3). Catalysed by phosphoribosylaminoimidazolecarboxamide formyltransferase / IMP cyclohydrolase: CBW24_00120.
11. 1-(5'-Phosphoribosyl)-5-formamido-4-imidazolecarboxamide <=> IMP. IMP + H2O <=> 1-(5'-Phosphoribosyl)-5-formamido-4-imidazolecarboxamide (R01127, EC 3.5.4.10). Catalysed by phosphoribosylaminoimidazolecarboxamide formyltransferase / IMP cyclohydrolase: CBW24_00120.

## Lysine biosynthesis, succinyl-DAP pathway, aspartate => lysine (module M00016, complete in this genome)
1. L-Aspartate <=> 4-Phospho-L-aspartate. ATP + L-Aspartate <=> ADP + 4-Phospho-L-aspartate (R00480, EC 2.7.2.4). Catalysed by aspartate kinase: CBW24_05540, CBW24_11425.
2. 4-Phospho-L-aspartate <=> L-Aspartate 4-semialdehyde. L-Aspartate 4-semialdehyde + Orthophosphate + NADP+ <=> 4-Phospho-L-aspartate + NADPH + H+ (R02291, EC 1.2.1.11). Catalysed by aspartate-semialdehyde dehydrogenase: CBW24_14700.
3. L-Aspartate 4-semialdehyde <=> (2S,4S)-4-Hydroxy-2,3,4,5-tetrahydrodipicolinate. L-Aspartate 4-semialdehyde + Pyruvate <=> (2S,4S)-4-Hydroxy-2,3,4,5-tetrahydrodipicolinate + H2O (R10147, EC 4.3.3.7). Catalysed by 4-hydroxy-tetrahydrodipicolinate synthase: CBW24_01430, CBW24_08390.
4. (2S,4S)-4-Hydroxy-2,3,4,5-tetrahydrodipicolinate <=> 2,3,4,5-Tetrahydrodipicolinate. 2,3,4,5-Tetrahydrodipicolinate + NAD+ + H2O <=> (2S,4S)-4-Hydroxy-2,3,4,5-tetrahydrodipicolinate + NADH + H+ (R04198, EC 1.17.1.8). Catalysed by 4-hydroxy-tetrahydrodipicolinate reductase: CBW24_00140. Alternatively: 2,3,4,5-Tetrahydrodipicolinate + NADP+ + H2O <=> (2S,4S)-4-Hydroxy-2,3,4,5-tetrahydrodipicolinate + NADPH + H+ (R04199, EC 1.17.1.8). Catalysed by 4-hydroxy-tetrahydrodipicolinate reductase: CBW24_00140.
5. 2,3,4,5-Tetrahydrodipicolinate <=> N-Succinyl-2-L-amino-6-oxoheptanedioate. Succinyl-CoA + 2,3,4,5-Tetrahydrodipicolinate + H2O <=> CoA + N-Succinyl-2-L-amino-6-oxoheptanedioate (R04365, EC 2.3.1.117). Catalysed by 2,3,4,5-tetrahydropyridine-2,6-dicarboxylate N-succinyltransferase: CBW24_00320.
6. N-Succinyl-2-L-amino-6-oxoheptanedioate <=> N-Succinyl-LL-2,6-diaminoheptanedioate. N-Succinyl-LL-2,6-diaminoheptanedioate + 2-Oxoglutarate <=> N-Succinyl-2-L-amino-6-oxoheptanedioate + L-Glutamate (R04475, EC 2.6.1.17). Catalysed by acetylornithine/N-succinyldiaminopimelate aminotransferase: CBW24_02495.
7. N-Succinyl-LL-2,6-diaminoheptanedioate <=> LL-2,6-Diaminoheptanedioate. N-Succinyl-LL-2,6-diaminoheptanedioate + H2O <=> Succinate + LL-2,6-Diaminoheptanedioate (R02734, EC 3.5.1.18). Catalysed by succinyl-diaminopimelate desuccinylase: CBW24_00435, CBW24_03620.
8. LL-2,6-Diaminoheptanedioate <=> meso-2,6-Diaminoheptanedioate (R02735, EC 5.1.1.7). Catalysed by diaminopimelate epimerase: CBW24_01050.
9. meso-2,6-Diaminoheptanedioate <=> L-Lysine. meso-2,6-Diaminoheptanedioate <=> L-Lysine + CO2 (R00451, EC 4.1.1.20). Catalysed by diaminopimelate decarboxylase: CBW24_13920.

## C5 isoprenoid biosynthesis, non-mevalonate pathway (module M00096, complete in this genome)
1. D-Glyceraldehyde 3-phosphate + Pyruvate <=> 1-Deoxy-D-xylulose 5-phosphate. Pyruvate + D-Glyceraldehyde 3-phosphate <=> 1-Deoxy-D-xylulose 5-phosphate + CO2 (R05636, EC 2.2.1.7). Catalysed by 1-deoxy-D-xylulose-5-phosphate synthase: CBW24_00740.
2. 1-Deoxy-D-xylulose 5-phosphate <=> 2-C-Methyl-D-erythritol 4-phosphate. 2-C-Methyl-D-erythritol 4-phosphate + NADP+ <=> 1-Deoxy-D-xylulose 5-phosphate + NADPH + H+ (R05688, EC 1.1.1.267). Catalysed by 1-deoxy-D-xylulose-5-phosphate reductoisomerase: CBW24_07620.
3. 2-C-Methyl-D-erythritol 4-phosphate <=> 4-(Cytidine 5'-diphospho)-2-C-methyl-D-erythritol. 2-C-Methyl-D-erythritol 4-phosphate + CTP <=> 4-(Cytidine 5'-diphospho)-2-C-methyl-D-erythritol + Diphosphate (R05633, EC 2.7.7.60). Catalysed by 2-C-methyl-D-erythritol 4-phosphate cytidylyltransferase / 2-C-methyl-D-erythritol 2,4-cyclodiphosphate synthase: CBW24_10595.
4. 4-(Cytidine 5'-diphospho)-2-C-methyl-D-erythritol <=> 2-Phospho-4-(cytidine 5'-diphospho)-2-C-methyl-D-erythritol. 4-(Cytidine 5'-diphospho)-2-C-methyl-D-erythritol + ATP <=> 2-Phospho-4-(cytidine 5'-diphospho)-2-C-methyl-D-erythritol + ADP (R05634, EC 2.7.1.148). Catalysed by 4-diphosphocytidyl-2-C-methyl-D-erythritol kinase: CBW24_15045.
5. 2-Phospho-4-(cytidine 5'-diphospho)-2-C-methyl-D-erythritol <=> 2-C-Methyl-D-erythritol 2,4-cyclodiphosphate. 2-Phospho-4-(cytidine 5'-diphospho)-2-C-methyl-D-erythritol <=> 2-C-Methyl-D-erythritol 2,4-cyclodiphosphate + CMP (R05637, EC 4.6.1.12). Catalysed by 2-C-methyl-D-erythritol 4-phosphate cytidylyltransferase / 2-C-methyl-D-erythritol 2,4-cyclodiphosphate synthase: CBW24_10595.
6. 2-C-Methyl-D-erythritol 2,4-cyclodiphosphate <=> 1-Hydroxy-2-methyl-2-butenyl 4-diphosphate. 2-C-Methyl-D-erythritol 2,4-cyclodiphosphate + 2 Reduced ferredoxin <=> 1-Hydroxy-2-methyl-2-butenyl 4-diphosphate + H2O + 2 Oxidized ferredoxin (R08689, EC 1.17.7.1). Catalysed by (E)-4-hydroxy-3-methylbut-2-enyl-diphosphate synthase: CBW24_10240. Alternatively: 1-Hydroxy-2-methyl-2-butenyl 4-diphosphate + H2O + Oxidized flavodoxin <=> 2-C-Methyl-D-erythritol 2,4-cyclodiphosphate + Reduced flavodoxin (R10859, EC 1.17.7.3). Catalysed by (E)-4-hydroxy-3-methylbut-2-enyl-diphosphate synthase: CBW24_10240.
7. 1-Hydroxy-2-methyl-2-butenyl 4-diphosphate <=> Isopentenyl diphosphate. 1-Hydroxy-2-methyl-2-butenyl 4-diphosphate + 2 Reduced ferredoxin + 2 H+ <=> Isopentenyl diphosphate + 2 Oxidized ferredoxin + H2O (R05884, EC 1.17.7.4). Catalysed by 4-hydroxy-3-methylbut-2-en-1-yl diphosphate reductase: CBW24_13995.
8. Isopentenyl diphosphate <=> Dimethylallyl diphosphate (R01123, EC 5.3.3.2). Catalysed by isopentenyl-diphosphate Delta-isomerase: CBW24_01355.

## Deoxyribonucleotide biosynthesis, ADP/GDP/CDP/UDP => dATP/dGTP/dCTP/dUTP (module M00053, complete in this genome)
1. ADP <=> dADP. dADP + Thioredoxin disulfide + H2O <=> Thioredoxin + ADP (R02017, EC 1.17.4.1). Catalysed by ribonucleoside-diphosphate reductase alpha chain: CBW24_02150, CBW24_04545; ribonucleoside-diphosphate reductase beta chain: CBW24_02145.
2. dADP <=> dATP. ATP + dADP <=> ADP + dATP (R01137, EC 2.7.4.6). Catalysed by nucleoside-diphosphate kinase: CBW24_10290.
